Lysine degradation - Picosynechococcus sp. PCC 7003
KEGG pathway syl00310
Organism: Picosynechococcus sp. PCC 7003 (Prokaryotes > Bacteria > Cyanobacteriota > Picosynechococcus)
Projected from a reference pathway through KEGG orthologs, so not all of it need apply to this organism.
Class: Metabolism > Amino acid metabolism

[Reactions]
  5-Oxopentanoate <=> Glutarate. 5-Oxopentanoate + NAD+ + H2O <=> Glutarate + NADH + H+ (R02401, EC 1.2.1.20). Catalysed by succinate-semialdehyde dehydrogenase / glutarate-semialdehyde dehydrogenase: AWQ21_13950.
  Enzyme N6-(dihydrolipoyl)lysine => Enzyme N6-(lipoyl)lysine. Enzyme N6-(dihydrolipoyl)lysine + NAD+ <=> Enzyme N6-(lipoyl)lysine + NADH + H+ (R07618, EC 1.8.1.4). Catalysed by dihydrolipoyl dehydrogenase: AWQ21_05505.
